The Consensus Genome-Scale Metabolic Model of Yeast (sys-bio/temp-biomodels): Alanine, aspartate and glutamate metabolism
Organism: Saccharomyces cerevisiae S288C
21 reactions and 27 genes.
The model file names no subsystems; reactions are grouped by the subsystem or pathway that their identifiers have in BiGG, VMH, KEGG or MetaCyc, so a group may be only a fragment of its pathway.

1. 1-pyrroline-5-carboxylate dehydrogenase (r_0012), EC 1.2.1.88
   1-pyrroline-5-carboxylate + 2 H2O + NAD => H+ + L-glutamate + NADH  (mitochondrion)
   Genes: PUT2
   Note: NOTES: rxnDirection curated (PR #227)

2. aspartate transaminase (r_0217), EC 2.6.1.1
   L-glutamate + oxaloacetate => 2-oxoglutarate + L-aspartate  (mitochondrion)
   Genes: AAT1

3. L-alanine transaminase (r_0674), EC 2.6.1.2
   2-oxoglutarate + L-alanine <=> L-glutamate + pyruvate  (mitochondrion)
   Genes: ALT1

4. alanine glyoxylate aminotransferase (r_0156), EC 2.6.1.44
   glyoxylate + L-alanine => L-glycine + pyruvate  (cytoplasm)
   Genes: AGX1

5. L-Alanine:2-oxoglutarate aminotransferase (r_4226), EC 2.6.1.2
   2-oxoglutarate + L-alanine <=> L-glutamate + pyruvate  (cytoplasm)
   Genes: ALT2
   Note: NOTES: added after new annotation (PR #142)

6. aspartate transaminase (r_0216), EC 2.6.1.1
   2-oxoglutarate + L-aspartate <=> L-glutamate + oxaloacetate  (cytoplasm)
   Genes: AAT2

7. glutamate decarboxylase (r_0469), EC 4.1.1.15
   H+ + L-glutamate => CO2 + gamma-aminobutyrate  (cytoplasm)
   Genes: GAD1

8. 4-aminobutyrate transaminase (r_0068), EC 2.6.1.19
   2-oxoglutarate + gamma-aminobutyrate => L-glutamate + succinic semialdehyde  (cytoplasm)
   Genes: UGA1

9. glutamate dehydrogenase (NAD) (r_0470), EC 1.4.1.2
   H2O + L-glutamate + NAD => 2-oxoglutarate + ammonium + H+ + NADH  (cytoplasm)
   Genes: GDH2

10. glutamate dehydrogenase (NADP) (r_0471), EC 1.4.1.4
   2-oxoglutarate + ammonium + H+ + NADPH => H2O + L-glutamate + NADP(+)  (cytoplasm)
   Genes: GDH3 or GDH1

11. glutamine synthetase (r_0476), EC 6.3.1.2
   ammonium + ATP + L-glutamate => ADP + H+ + L-glutamine + phosphate  (cytoplasm)
   Genes: GLN1

12. asparagine synthase (glutamine-hydrolysing) (r_0211), EC 6.3.5.4
   ATP + H2O + L-aspartate + L-glutamine => AMP + diphosphate + H+ + L-asparagine + L-glutamate  (cytoplasm)
   Genes: ASN2 or ASN1

13. L-asparaginase (r_0679), EC 3.5.1.1
   H2O + L-asparagine => ammonium + L-aspartate  (cytoplasm)
   Genes: ASP1

14. argininosuccinate synthase (r_0208), EC 6.3.4.5
   ATP + L-aspartate + L-citrulline <=> (N(omega)-L-arginino)succinic acid + AMP + diphosphate + H+  (cytoplasm)
   Genes: ARG1
   Note: NOTES: MetaNetX ID curated (PR #220)

15. argininosuccinate lyase (r_0207), EC 4.3.2.1
   (N(omega)-L-arginino)succinic acid <=> fumarate + L-arginine  (cytoplasm)
   Genes: ARG4
   Note: NOTES: MetaNetX ID curated (PR #220)

16. glutamate synthase (NADH2) (r_0472), EC 1.4.1.14
   2-oxoglutarate + H+ + L-glutamine + NADH => 2 L-glutamate + NAD  (cytoplasm)
   Genes: GLT1

17. glutaminase (r_0475)
   H2O + L-glutamine => ammonium + L-glutamate  (cytoplasm)
   Genes: SNO3 or SNO2

18. glutamine-fructose-6-phosphate transaminase (r_0477), EC 2.6.1.16
   D-fructose 6-phosphate + L-glutamine => alpha-D-glucosamine 6-phosphate + L-glutamate  (cytoplasm)
   Genes: YMR084W or GFA1
   Note: NOTES: alternative MetaNetX ID MNXR124393 (PR #220)

19. succinate-semialdehyde dehydrogenase (NADP) (r_1023), EC 1.2.1.16
   H2O + NADP(+) + succinic semialdehyde => 2 H+ + NADPH + succinate  (cytoplasm)
   Genes: UGA2

20. aspartate transaminase (r_0218), EC 2.6.1.1
   2-oxoglutarate + L-aspartate <=> L-glutamate + oxaloacetate  (peroxisome)
   Genes: AAT2

21. L-asparaginase (r_0680), EC 3.5.1.1
   H2O + L-asparagine => ammonium + L-aspartate  (extracellular)
   Genes: ASP3-1 or ASP3-2 or ASP3-3 or ASP3-4